Pathway: Metabolic pathways - Allobosea sp. Tri-49 (part 9 of 10)
KEGG pathway boi01100
Organism: Allobosea sp. Tri-49 (Prokaryotes > Bacteria > Alphaproteobacteria > Allobosea)
Projected from a reference pathway through KEGG orthologs, so not all of it need apply to this organism.

## Further reactions
Formate <=> CO2. Formate + NAD+ <=> H+ + CO2 + NADH (R00519, EC 1.17.1.9). Catalysed by formate dehydrogenase major subunit: BLM15_12065, BLM15_15210, BLM15_23145; formate dehydrogenase iron-sulfur subunit: BLM15_15205, BLM15_23150; formate dehydrogenase subunit delta: BLM15_23135; formate dehydrogenase subunit gamma: BLM15_15200, BLM15_23155; formate dehydrogenase beta subunit: BLM15_12070.
Formyl-CoA <=> Oxalyl-CoA. Oxalyl-CoA <=> Formyl-CoA + CO2 (R01908, EC 4.1.1.8). Catalysed by oxalyl-CoA decarboxylase: BLM15_12040.
Formyl-CoA + Oxalate <=> Oxalyl-CoA + Formate. Formyl-CoA + Oxalate <=> Formate + Oxalyl-CoA (R07290, EC 2.8.3.16). Catalysed by formyl-CoA transferase: BLM15_12035.
4-Guanidinobutanamide <=> 4-Guanidinobutanoate. 4-Guanidinobutanamide + H2O <=> 4-Guanidinobutanoate + Ammonia (R03180, EC 3.5.1.4). Catalysed by amidase: amiE, BLM15_15960, BLM15_22235, BLM15_22905, BLM15_23190, BLM15_24730.
4-Guanidinobutanoate <=> 4-Aminobutanoate. 4-Guanidinobutanoate + H2O <=> 4-Aminobutanoate + Urea (R01990, EC 3.5.3.7). Catalysed by guanidinobutyrase: BLM15_24260.
L-Arginine <=> D-Arginine (R00567, EC 5.1.1.10). Catalysed by amino-acid racemase: BLM15_01800.
D-Arginine <=> 5-Guanidino-2-oxopentanoate. D-Arginine + 2-Oxo acid <=> 5-Guanidino-2-oxopentanoate + D-Amino acid (R02924, EC 2.6.1.21). Catalysed by D-alanine transaminase: BLM15_12745.
L-Arginine <=> Octopine. Octopine + H2O + Acceptor <=> L-Arginine + Pyruvate + Reduced acceptor (R12707). Catalysed by octopine oxidase subunit A: BLM15_17070, BLM15_24885; octopine oxidase subunit B: BLM15_17060, BLM15_24895.
Indole <=> L-Tryptophan. L-Serine + Indole <=> L-Tryptophan + H2O (R00674, EC 4.2.1.20). Catalysed by tryptophan synthase alpha chain: BLM15_19620; tryptophan synthase beta chain: BLM15_19590.
3-Dehydroshikimate <=> Shikimate. Shikimate + NAD+ <=> 3-Dehydroshikimate + NADH + H+ (R06847, EC 1.1.1.24). Catalysed by quinate/shikimate dehydrogenase (NAD+): BLM15_13550.
Pyridoxal phosphate <=> Pyridoxamine phosphate. Pyridoxamine phosphate + H2O + Oxygen <=> Pyridoxal phosphate + Ammonia + Hydrogen peroxide (R00277, EC 1.4.3.5). Catalysed by pyridoxamine 5'-phosphate oxidase: BLM15_24625.
Pyridoxamine phosphate <=> Pyridoxamine. ATP + Pyridoxamine <=> ADP + Pyridoxamine phosphate (R02493, EC 2.7.1.35). Catalysed by pyridoxine kinase: BLM15_01920.
D-Gluconic acid <=> D-Glucono-1,5-lactone. D-Glucono-1,5-lactone + H2O <=> D-Gluconic acid (R01519, EC 3.1.1.17). Catalysed by gluconolactonase: BLM15_05275, BLM15_09350, BLM15_13265, BLM15_18290, BLM15_19835, BLM15_20890, BLM15_25185.
D-Gluconic acid <=> 6-Phospho-D-gluconate. ATP + D-Gluconic acid <=> ADP + 6-Phospho-D-gluconate (R01737, EC 2.7.1.12). Catalysed by gluconokinase: BLM15_04385.
2-Dehydro-3-deoxy-D-gluconate <=> (4S)-4,6-Dihydroxy-2,5-dioxohexanoate. 2-Dehydro-3-deoxy-D-gluconate + NAD+ <=> (4S)-4,6-Dihydroxy-2,5-dioxohexanoate + NADH + H+ (R01542, EC 1.1.1.127). Catalysed by 2-dehydro-3-deoxy-D-gluconate 5-dehydrogenase: BLM15_27400.
O-Phospho-L-serine <=> L-Cysteine. O-Phospho-L-serine + Hydrogen sulfide <=> L-Cysteine + Orthophosphate (R07274, EC 2.5.1.47). Catalysed by cysteine synthase: BLM15_01465, BLM15_13410, BLM15_18865, BLM15_19615.
Thiamine <=> 5-(2-Hydroxyethyl)-4-methylthiazole + 4-Amino-5-hydroxymethyl-2-methylpyrimidine. Thiamine + H2O <=> 4-Amino-5-hydroxymethyl-2-methylpyrimidine + 5-(2-Hydroxyethyl)-4-methylthiazole + H+ (R02133, EC 3.5.99.2). Catalysed by thiaminase (transcriptional activator TenA): BLM15_03435, BLM15_05375.
4-Amino-5-aminomethyl-2-methylpyrimidine <=> 4-Amino-5-hydroxymethyl-2-methylpyrimidine. 4-Amino-5-aminomethyl-2-methylpyrimidine + H2O <=> 4-Amino-5-hydroxymethyl-2-methylpyrimidine + Ammonia (R09993, EC 3.5.99.2). Catalysed by thiaminase (transcriptional activator TenA): BLM15_03435, BLM15_05375.
Tryptamine <=> Indole-3-acetaldehyde. Tryptamine + H2O + Oxygen <=> Indole-3-acetaldehyde + Ammonia + Hydrogen peroxide (R02173, EC 1.4.3.4). Catalysed by monoamine oxidase: BLM15_02760.
Thymine <=> Thymidine. Thymidine + Orthophosphate <=> Thymine + 2-Deoxy-D-ribose 1-phosphate (R01570, EC 2.4.2.4). Catalysed by thymidine phosphorylase: BLM15_19780, BLM15_20680.
dTTP <=> dTMP. dTTP + H2O <=> dTMP + Diphosphate (R11323, EC 3.6.1.9, 3.6.1.-). Catalysed by nucleoside triphosphate diphosphatase: BLM15_05960; nucleoside triphosphate pyrophosphatase: BLM15_11040, BLM15_21360.
Thymidine <=> dTMP. dTMP + H2O <=> Thymidine + Orthophosphate (R01569, EC 3.1.3.5, 3.1.3.89). Catalysed by 5'/3'-nucleotidase: BLM15_09715; 5'-nucleotidase: BLM15_24555; 5'-nucleotidase / UDP-sugar diphosphatase: BLM15_22110.
3-Hydroxypimeloyl-CoA <=> 3-Oxopimeloyl-CoA. 3-Hydroxypimeloyl-CoA + NAD+ <=> 3-Oxopimeloyl-CoA + NADH + H+ (R05305, EC 1.1.1.35). Catalysed by 3-hydroxyacyl-CoA dehydrogenase / enoyl-CoA hydratase / 3-hydroxybutyryl-CoA epimerase: BLM15_15155; 3-hydroxyacyl-CoA dehydrogenase: BLM15_27295.
3-Oxopimeloyl-CoA <=> Glutaryl-CoA. 3-Oxopimeloyl-CoA + CoA <=> Glutaryl-CoA + Acetyl-CoA (R05586, EC 2.3.1.16). Catalysed by acetyl-CoA acyltransferase: BLM15_27300.
Biotin <=> Biotinyl-5'-AMP. ATP + Biotin <=> Diphosphate + Biotinyl-5'-AMP (R01074, EC 6.3.4.15). Catalysed by BirA family transcriptional regulator, biotin operon repressor / biotin---[acetyl-CoA-carboxylase] ligase: BLM15_07200.
Biotinyl-5'-AMP <=> Holo-[carboxylase]. Biotinyl-5'-AMP + Apo-[carboxylase] <=> AMP + Holo-[carboxylase] (R05145, EC 6.3.4.15). Catalysed by BirA family transcriptional regulator, biotin operon repressor / biotin---[acetyl-CoA-carboxylase] ligase: BLM15_07200.
(S)-Allantoin <=> (R)(-)-Allantoin (R03925, EC 5.1.99.3). Catalysed by allantoin racemase: BLM15_23875.
Allantoate <=> (S)-Ureidoglycine. Allantoate + H2O <=> (S)-Ureidoglycine + Ammonia + CO2 (R02423, EC 3.5.3.9). Catalysed by allantoate deiminase: BLM15_19675.
(S)-Ureidoglycine <=> (S)-Ureidoglycolate. (S)-Ureidoglycine + H2O <=> (S)-Ureidoglycolate + Ammonia (R05554, EC 3.5.3.26). Catalysed by (S)-ureidoglycine aminohydrolase: BLM15_10120.
(S)-Ureidoglycolate <=> Urea. (S)-Ureidoglycolate <=> Glyoxylate + Urea (R00776, EC 4.3.2.3). Catalysed by ureidoglycolate lyase: BLM15_14560.
Urea <=> HCO3-. Urea + 2 H2O <=> HCO3- + 2 Ammonia (R13420, EC 3.5.1.5). Catalysed by urease subunit alpha: BLM15_12320; urease subunit gamma/beta: BLM15_12330.
HCO3- <=> CO2. HCO3- + H+ <=> CO2 + H2O (R10092, EC 4.2.1.1). Catalysed by carbonic anhydrase: BLM15_21060, BLM15_26630; carbonic anhydrase: BLM15_09800.
alpha-Maltose 1-phosphate <=> Amylose. alpha-Maltose 1-phosphate + Amylose(n) <=> Orthophosphate + Amylose(n+2) (R09994, EC 2.4.99.16). Catalysed by starch synthase (maltosyl-transferring): BLM15_30165.
Starch <=> Dextrin. Starch <=> Dextrin + Maltose (R02112, EC 3.2.1.1). Catalysed by maltose alpha-D-glucosyltransferase / alpha-amylase: BLM15_30170.
Maltodextrin <=> Maltose. Maltodextrin + H2O <=> Maltose (R11262, EC 3.2.1.1). Catalysed by maltose alpha-D-glucosyltransferase / alpha-amylase: BLM15_30170.
Maltose <=> D-Glucose. Maltose + H2O <=> 2 D-Glucose (R00028, EC 3.2.1.20). Catalysed by alpha-glucosidase: BLM15_02955, BLM15_24165.
Maltose <=> alpha,alpha-Trehalose (R01557, EC 5.4.99.16). Catalysed by maltose alpha-D-glucosyltransferase / alpha-amylase: BLM15_30170.
Maltose <=> D-Glucose. Amylose + n D-Glucose <=> n Maltose (R05196, EC 2.4.1.25). Catalysed by 4-alpha-glucanotransferase: BLM15_30195.
S-Adenosyl-L-homocysteine <=> S-Inosyl-L-homocysteine. S-Adenosyl-L-homocysteine + H2O <=> S-Inosyl-L-homocysteine + Ammonia (R00193, EC 3.5.4.28). Catalysed by 5-methylthioadenosine/S-adenosylhomocysteine deaminase: BLM15_00690.
4a-Hydroxytetrahydrobiopterin <=> Dihydrobiopterin. 4a-Hydroxytetrahydrobiopterin <=> Dihydrobiopterin + H2O (R04734, EC 4.2.1.96). Catalysed by 4a-hydroxytetrahydrobiopterin dehydratase: BLM15_21545.
Tetrahydrobiopterin <=> 7,8-Dihydrobiopterin. Tetrahydrobiopterin + NADP+ <=> 7,8-Dihydrobiopterin + NADPH + H+ (R11765, EC 1.5.1.3). Catalysed by dihydrofolate reductase: BLM15_01755.
Naringenin <=> Naringenin 7-O-beta-D-glucoside. Naringenin 7-O-beta-D-glucoside + H2O <=> Naringenin + beta-D-Glucose (R13081, EC 3.2.1.21). Catalysed by beta-glucosidase: BLM15_01130.
Tyramine <=> 4-Hydroxyphenylacetaldehyde. Tyramine + H2O + Oxygen <=> 4-Hydroxyphenylacetaldehyde + Ammonia + Hydrogen peroxide (R02382, EC 1.4.3.4). Catalysed by monoamine oxidase: BLM15_02760.
(S)-3-Sulfolactate <=> 3-Sulfopyruvate. (S)-3-Sulfolactate + NAD+ <=> 3-Sulfopyruvate + NADH + H+ (R05693, EC 1.1.1.310). Catalysed by (S)-sulfolactate dehydrogenase: BLM15_06700.
(2R)-3-Sulfolactate <=> 3-Sulfopyruvate. (2R)-3-Sulfolactate + NADP+ <=> 3-Sulfopyruvate + NADPH + H+ (R07137, EC 1.1.1.338). Catalysed by (2R)-3-sulfolactate dehydrogenase (NADP+): BLM15_06695.
(2R)-3-Sulfolactate <=> Pyruvate. (2R)-3-Sulfolactate <=> Pyruvate + HSO3- (R07633, EC 4.4.1.24). Catalysed by (2R)-sulfolactate sulfo-lyase subunit alpha: BLM15_06720; (2R)-sulfolactate sulfo-lyase subunit beta: BLM15_06715.
(S)-4-Hydroxymandelonitrile <=> Dhurrin. Dhurrin + H2O <=> (S)-4-Hydroxymandelonitrile + beta-D-Glucose (R10035, EC 3.2.1.21). Catalysed by beta-glucosidase: BLM15_01130.
Galactosylceramide <=> Sulfatide. Sulfatide + H2O <=> Galactosylceramide + Sulfate (R04856, EC 3.1.6.1). Catalysed by arylsulfatase: BLM15_01670, BLM15_24750.
Reduced FMN <=> Dimethylbenzimidazole. Reduced FMN + Oxygen <=> Dimethylbenzimidazole + D-Erythrose 4-phosphate + H2O (R09083, EC 1.13.11.79). Catalysed by 5,6-dimethylbenzimidazole synthase: BLM15_18825.
2-Hydroxyhepta-2,4-dienedioate <=> 2,4-Dihydroxyhept-2-enedioate. 2-Hydroxyhepta-2,4-dienedioate + H2O <=> 2,4-Dihydroxyhept-2-enedioate (R06897, EC 4.2.1.-). Catalysed by 2-oxo-hept-3-ene-1,7-dioate hydratase: BLM15_17885, BLM15_28150.
2-Oxohept-3-enedioate <=> 2,4-Dihydroxyhept-2-enedioate. 2-Oxohept-3-enedioate + H2O <=> 2,4-Dihydroxyhept-2-enedioate (R04132, EC 4.2.1.-). Catalysed by 2-oxo-hept-3-ene-1,7-dioate hydratase: BLM15_17885, BLM15_28150.
S-(Hydroxymethyl)glutathione <=> S-Formylglutathione. S-(Hydroxymethyl)glutathione + NAD+ <=> S-Formylglutathione + NADH + H+ (R06983, EC 1.1.1.284). Catalysed by S-(hydroxymethyl)glutathione dehydrogenase / alcohol dehydrogenase: BLM15_00030.
D-Galactaro-1,4-lactone <=> 5-Dehydro-4-deoxy-D-glucarate (R10847, EC 5.5.1.27). Catalysed by D-galactarolactone cycloisomerase: BLM15_17215, BLM15_23225.
Molybdoenzyme molybdenum cofactor <=> Guanylyl molybdenum cofactor. Molybdoenzyme molybdenum cofactor + GTP <=> Guanylyl molybdenum cofactor + Diphosphate (R11581, EC 2.7.7.77). Catalysed by molybdenum cofactor guanylyltransferase: BLM15_15280.
Molybdoenzyme molybdenum cofactor <=> Cytidylyl molybdenum cofactor. Molybdoenzyme molybdenum cofactor + CTP <=> Cytidylyl molybdenum cofactor + Diphosphate (R11582, EC 2.7.7.76). Catalysed by molybdenum cofactor cytidylyltransferase: BLM15_03185.
Dopamine <=> 3,4-Dihydroxyphenylacetaldehyde. Dopamine + H2O + Oxygen <=> 3,4-Dihydroxyphenylacetaldehyde + Ammonia + Hydrogen peroxide (R04300, EC 1.4.3.4). Catalysed by monoamine oxidase: BLM15_02760.
3-Methoxytyramine <=> 3-Methoxy-4-hydroxyphenylacetaldehyde. 3-Methoxytyramine + H2O + Oxygen <=> 3-Methoxy-4-hydroxyphenylacetaldehyde + Hydrogen peroxide + Ammonia (R04890, EC 1.4.3.4). Catalysed by monoamine oxidase: BLM15_02760.
5-Oxoproline <=> L-Glutamate. ATP + 5-Oxoproline + 2 H2O <=> ADP + Orthophosphate + L-Glutamate (R00251, EC 3.5.2.9). Catalysed by 5-oxoprolinase (ATP-hydrolysing): BLM15_14050.
Propanoate <=> Propanoyl-CoA. ATP + Propanoate + CoA <=> AMP + Diphosphate + Propanoyl-CoA (R00925, EC 6.2.1.1, 6.2.1.17). Catalysed by acetyl-CoA synthetase: BLM15_27250, BLM15_27740; propionyl-CoA synthetase: prpE (BLM15_28465).
myo-Inositol 4-phosphate <=> myo-Inositol. myo-Inositol 4-phosphate + H2O <=> myo-Inositol + Orthophosphate (R01186, EC 3.1.3.25). Catalysed by myo-inositol-1(or 4)-monophosphatase: BLM15_14965, BLM15_26545, BLM15_28555.
4-Aminobutyraldehyde <=> 4-Aminobutanoate. 4-Aminobutyraldehyde + NADP+ + H2O <=> 4-Aminobutanoate + NADPH + H+ (R01986, EC 1.2.1.3). Catalysed by aldehyde dehydrogenase (NAD+): BLM15_09405, BLM15_11325, BLM15_13615, BLM15_16950.
4-Aminobutyraldehyde <=> 4-Aminobutanoate. 4-Aminobutyraldehyde + NAD+ + H2O <=> 4-Aminobutanoate + NADH + H+ (R02549, EC 1.2.1.3). Catalysed by aldehyde dehydrogenase (NAD+): BLM15_09405, BLM15_11325, BLM15_13615, BLM15_16950.
Putrescine <=> N-Acetylputrescine. Acetyl-CoA + Putrescine <=> CoA + N-Acetylputrescine (R01154, EC 2.3.1.57). Catalysed by diamine N-acetyltransferase: BLM15_04590.
L-Noradrenaline <=> 3,4-Dihydroxymandelaldehyde. L-Noradrenaline + H2O + Oxygen <=> 3,4-Dihydroxymandelaldehyde + Ammonia + Hydrogen peroxide (R02532, EC 1.4.3.4). Catalysed by monoamine oxidase: BLM15_02760.
3,4-Dihydroxymandelaldehyde <=> L-Adrenaline. L-Adrenaline + H2O + Oxygen <=> 3,4-Dihydroxymandelaldehyde + Methylamine + Hydrogen peroxide (R02919, EC 1.4.3.4). Catalysed by monoamine oxidase: BLM15_02760.
L-Metanephrine <=> 3-Methoxy-4-hydroxyphenylglycolaldehyde. L-Metanephrine + H2O + Oxygen <=> 3-Methoxy-4-hydroxyphenylglycolaldehyde + Hydrogen peroxide + Methylamine (R04894, EC 1.4.3.4). Catalysed by monoamine oxidase: BLM15_02760.
3,4-Dihydroxymandelaldehyde <=> 3,4-Dihydroxyphenylethyleneglycol. 3,4-Dihydroxyphenylethyleneglycol + NAD+ <=> 3,4-Dihydroxymandelaldehyde + NADH + H+ (R04880, EC 1.1.1.1). Catalysed by S-(hydroxymethyl)glutathione dehydrogenase / alcohol dehydrogenase: BLM15_00030.
L-Normetanephrine <=> 3-Methoxy-4-hydroxyphenylglycolaldehyde. L-Normetanephrine + H2O + Oxygen <=> 3-Methoxy-4-hydroxyphenylglycolaldehyde + Ammonia + Hydrogen peroxide (R04893, EC 1.4.3.4). Catalysed by monoamine oxidase: BLM15_02760.
Creatinine <=> Creatine. Creatinine + H2O <=> Creatine (R01884, EC 3.5.2.10). Catalysed by creatinine amidohydrolase: BLM15_10005, BLM15_12935, BLM15_19395, BLM15_19500, BLM15_29345.
Creatinine <=> N-Methylhydantoin. Creatinine + H2O <=> N-Methylhydantoin + Ammonia (R02922, EC 3.5.4.21). Catalysed by cytosine/creatinine deaminase: BLM15_26820.
N-Methylhydantoin <=> N-Carbamoylsarcosine. ATP + N-Methylhydantoin + 2 H2O <=> ADP + Orthophosphate + N-Carbamoylsarcosine (R03187, EC 3.5.2.14). Catalysed by N-methylhydantoinase A: BLM15_16900, BLM15_29315, BLM15_30605; N-methylhydantoinase B: BLM15_16905, BLM15_29320, BLM15_30600.
L-Glutamate 5-semialdehyde <=> L-Glutamate. L-Glutamate 5-semialdehyde + NAD+ + H2O <=> L-Glutamate + NADH + H+ (R00245, EC 1.2.1.88). Catalysed by RHH-type transcriptional regulator, proline utilization regulon repressor / proline dehydrogenase / delta 1-pyrroline-5-carboxylate dehydrogenase: BLM15_27725.
3'-Phosphoadenylyl sulfate <=> Adenylyl sulfate. 3'-Phosphoadenylyl sulfate + H2O <=> Adenylyl sulfate + Orthophosphate (R00508, EC 3.1.3.7). Catalysed by 3'(2'), 5'-bisphosphate nucleotidase: BLM15_00155.
Parapyruvate <=> Pyruvate. Parapyruvate <=> 2 Pyruvate (R00008, EC 4.1.3.17). Catalysed by 4-hydroxy-4-methyl-2-oxoglutarate aldolase: BLM15_26415, BLM15_27835.
Arabinan <=> L-Arabinose. Arabinan + H2O <=> Arabinan + L-Arabinose (R01762, EC 3.2.1.55). Catalysed by alpha-L-arabinofuranosidase: BLM15_20305.
Raffinose <=> Sucrose. Raffinose + H2O <=> D-Galactose + Sucrose (R01103, EC 3.2.1.22). Catalysed by alpha-galactosidase: BLM15_26155.
Melibiose <=> D-Glucose. Melibiose + H2O <=> D-Galactose + D-Glucose (R01101, EC 3.2.1.22). Catalysed by alpha-galactosidase: BLM15_26155.
D-Gal alpha 1->6D-Gal alpha 1->6D-Glucose <=> D-Galactose. D-Gal alpha 1->6D-Gal alpha 1->6D-Glucose + H2O <=> D-Galactose + Melibiose (R05549, EC 3.2.1.22). Catalysed by alpha-galactosidase: BLM15_26155.
Raffinose <=> Stachyose. Stachyose + H2O <=> Raffinose + D-Galactose (R03634, EC 3.2.1.22). Catalysed by alpha-galactosidase: BLM15_26155.
sn-Glycerol 3-phosphate <=> Glycerone phosphate. sn-Glycerol 3-phosphate + NAD+ <=> Glycerone phosphate + NADH + H+ (R00842, EC 1.1.1.94). Catalysed by glycerol-3-phosphate dehydrogenase (NAD(P)+): BLM15_27225.
sn-Glycerol 3-phosphate <=> Glycerone phosphate. sn-Glycerol 3-phosphate + NADP+ <=> Glycerone phosphate + NADPH + H+ (R00844, EC 1.1.1.94). Catalysed by glycerol-3-phosphate dehydrogenase (NAD(P)+): BLM15_27225.
sn-Glycerol 3-phosphate <=> Glycerol. ATP + Glycerol <=> ADP + sn-Glycerol 3-phosphate (R00847, EC 2.7.1.30). Catalysed by glycerol kinase: BLM15_09080.
sn-Glycerol 3-phosphate <=> Glycerone phosphate. sn-Glycerol 3-phosphate + FAD <=> Glycerone phosphate + FADH2 (R00848, EC 1.1.5.3). Catalysed by glycerol-3-phosphate dehydrogenase: BLM15_18985, BLM15_24215.
sn-Glycerol 3-phosphate <=> 1-Acyl-sn-glycerol 3-phosphate. Acyl phosphate + sn-Glycerol 3-phosphate <=> 1-Acyl-sn-glycerol 3-phosphate + Orthophosphate (R12241, EC 2.3.1.275). Catalysed by acyl phosphate:glycerol-3-phosphate acyltransferase: BLM15_06765.
N-Acetyl-D-glucosamine 6-phosphate <=> D-Glucosamine 6-phosphate. N-Acetyl-D-glucosamine 6-phosphate + H2O <=> D-Glucosamine 6-phosphate + Acetate (R02059, EC 3.5.1.25). Catalysed by N-acetylglucosamine-6-phosphate deacetylase: BLM15_28590.
1-Aminocyclopropane-1-carboxylate <=> 2-Oxobutanoate. 1-Aminocyclopropane-1-carboxylate + H2O <=> 2-Oxobutanoate + Ammonia (R00997, EC 3.5.99.7). Catalysed by 1-aminocyclopropane-1-carboxylate deaminase: BLM15_04365.
Lactosylceramide <=> Globotriaosylceramide. H2O + Globotriaosylceramide <=> D-Galactose + Lactosylceramide (R05961, EC 3.2.1.22). Catalysed by alpha-galactosidase: BLM15_26155.
5-Dehydro-4-deoxy-D-glucuronate <=> (4S)-4,6-Dihydroxy-2,5-dioxohexanoate (R04383, EC 5.3.1.17). Catalysed by 4-deoxy-L-threo-5-hexosulose-uronate ketol-isomerase: BLM15_27405.
4-Deoxy-L-threo-hex-4-enopyranuronate <=> 5-Dehydro-4-deoxy-D-glucuronate (R13196, EC 4.2.99.25). Catalysed by unsaturated pyranuronate lyase: BLM15_27395.
Ethanolamine <=> Acetaldehyde. Ethanolamine <=> Acetaldehyde + Ammonia (R00749, EC 4.3.1.7). Catalysed by ethanolamine ammonia-lyase large subunit: BLM15_25205; ethanolamine ammonia-lyase small subunit: BLM15_25200.
CDP-diacylglycerol <=> Phosphatidylglycerophosphate. CDP-diacylglycerol + sn-Glycerol 3-phosphate <=> CMP + Phosphatidylglycerophosphate (R01801, EC 2.7.8.5). Catalysed by CDP-diacylglycerol---glycerol-3-phosphate 3-phosphatidyltransferase: BLM15_00555.
CDP-diacylglycerol + Phosphatidylglycerol <=> Cardiolipin. Phosphatidylglycerol + CDP-diacylglycerol <=> Cardiolipin + CMP (R02030, EC 2.7.8.41). Catalysed by cardiolipin synthase (CMP-forming): BLM15_08325.
Cardiolipin <=> Phosphatidylglycerol. 2 Phosphatidylglycerol <=> Cardiolipin + Glycerol (R07390, EC 2.7.8.-). Catalysed by cardiolipin synthase A/B: BLM15_16315, BLM15_29780.
D-Glucose 6-phosphate <=> D-Glucose. ATP + D-Glucose <=> ADP + D-Glucose 6-phosphate (R00299, EC 2.7.1.2). Catalysed by glucokinase: BLM15_00230; glucokinase: BLM15_24410.
D-Glucose 6-phosphate <=> D-Fructose 6-phosphate (R00771, EC 5.3.1.9). Catalysed by glucose-6-phosphate isomerase: BLM15_24125.
D-Ornithine <=> 5-Amino-2-oxopentanoic acid. D-Ornithine + 2-Oxo acid <=> 5-Amino-2-oxopentanoic acid + D-Amino acid (R02459, EC 2.6.1.21). Catalysed by D-alanine transaminase: BLM15_12745.
Glutathione <=> Cys-Gly. Glutathione + H2O <=> Cys-Gly + L-Glutamate (R00494, EC 3.4.19.13). Catalysed by gamma-glutamyltranspeptidase / glutathione hydrolase: BLM15_12995, BLM15_13385, BLM15_21630, BLM15_22895, BLM15_22935, BLM15_23060.
Cys-Gly <=> Glycine + L-Cysteine. Cys-Gly + H2O <=> L-Cysteine + Glycine (R00899, EC 3.4.11.1, 3.4.11.2). Catalysed by leucyl aminopeptidase: BLM15_07000, BLM15_20700; aminopeptidase N: BLM15_12365.
Glutathione <=> (5-L-Glutamyl)-L-amino acid. Glutathione + L-Amino acid <=> Cys-Gly + (5-L-Glutamyl)-L-amino acid (R01262, EC 2.3.2.2). Catalysed by gamma-glutamyltranspeptidase / glutathione hydrolase: BLM15_12995, BLM15_13385, BLM15_21630, BLM15_22895, BLM15_22935, BLM15_23060.
Glutathione <=> R-S-Glutathione. RX + Glutathione <=> Halide + R-S-Glutathione (R03522, EC 2.5.1.18). Catalysed by glutathione S-transferase: BLM15_00495, BLM15_00615, BLM15_01190, BLM15_01805, BLM15_03030, BLM15_03060, BLM15_03445, BLM15_03925, BLM15_11620, BLM15_11645, BLM15_14530, BLM15_15495, BLM15_16770, BLM15_20575, BLM15_22170, BLM15_25060, BLM15_27525.
R-S-Glutathione <=> R-S-Cysteinylglycine. R-S-Glutathione + H2O <=> R-S-Cysteinylglycine + L-Glutamate (R03916, EC 2.3.2.2). Catalysed by gamma-glutamyltranspeptidase / glutathione hydrolase: BLM15_12995, BLM15_13385, BLM15_21630, BLM15_22895, BLM15_22935, BLM15_23060.
R-S-Cysteinylglycine <=> S-Substituted L-cysteine. R-S-Cysteinylglycine + H2O <=> S-Substituted L-cysteine + Glycine (R04951, EC 3.4.11.1, 3.4.11.2). Catalysed by leucyl aminopeptidase: BLM15_07000, BLM15_20700; aminopeptidase N: BLM15_12365.
Glutathione disulfide <=> Glutathione. 2 Glutathione + NADP+ <=> Glutathione disulfide + NADPH + H+ (R00115, EC 1.8.1.7). Catalysed by glutathione reductase (NADPH): BLM15_11265.
Glutathione <=> 5-Oxoproline + Cys-Gly. Glutathione <=> Cys-Gly + 5-Oxoproline (R11861, EC 4.3.2.7). Catalysed by glutathione-specific gamma-glutamylcyclotransferase: BLM15_27185.
Glutathione disulfide <=> Glutathione. Hydrogen peroxide + 2 Glutathione <=> Glutathione disulfide + 2 H2O (R00274, EC 1.11.1.9). Catalysed by glutathione peroxidase: BLM15_01015.
Glutathione disulfide <=> Glutathione. 2 Glutathione + ROOH <=> Glutathione disulfide + H2O + ROH (R12578, EC 1.11.1.27). Catalysed by glutaredoxin/glutathione-dependent peroxiredoxin: BLM15_14860.
L-Fuculose 1-phosphate <=> Glycerone phosphate. L-Fuculose 1-phosphate <=> Glycerone phosphate + (S)-Lactaldehyde (R02262, EC 4.1.2.17). Catalysed by L-fuculose-phosphate aldolase: BLM15_00395.
L-Fucose <=> L-Fucono-1,5-lactone. L-Fucose + NAD+ <=> L-Fucono-1,5-lactone + NADH + H+ (R08926, EC 1.1.1.122). Catalysed by D-threo-aldose 1-dehydrogenase: BLM15_22795.
L-Fucono-1,5-lactone <=> L-Fuconate. L-Fucono-1,5-lactone + H2O <=> L-Fuconate (R10689, EC 3.1.1.120). Catalysed by L-fucono-1,5-lactonase: BLM15_22790.
Nitroalkane <=> Nitrite. Ethylnitronate + Oxygen + Reduced FMN <=> Acetaldehyde + Nitrite + FMN + H2O (R00025, EC 1.13.12.16). Catalysed by nitronate monooxygenase: BLM15_10695, BLM15_14340.
(R)-Malate <=> Pyruvate. (R)-Malate + NAD+ <=> Pyruvate + CO2 + NADH + H+ (R00215, EC 1.1.1.83). Catalysed by tartrate dehydrogenase/decarboxylase / D-malate dehydrogenase: BLM15_14375.
4-Carboxy-4-hydroxy-2-oxoadipate <=> Oxaloacetate. 4-Carboxy-4-hydroxy-2-oxoadipate <=> Oxaloacetate + Pyruvate (R00350, EC 4.1.3.17). Catalysed by 4-hydroxy-4-methyl-2-oxoglutarate aldolase: BLM15_26415, BLM15_27835.
4-Hydroxy-2-oxoglutarate <=> Glyoxylate. 4-Hydroxy-2-oxoglutarate <=> Pyruvate + Glyoxylate (R00470, EC 4.1.3.42). Catalysed by 2-dehydro-3-deoxyphosphogluconate aldolase / (4S)-4-hydroxy-2-oxoglutarate aldolase: BLM15_15420.
L-Asparagine <=> L-Aspartate. L-Asparagine + H2O <=> L-Aspartate + Ammonia (R00485, EC 3.5.1.1). Catalysed by L-asparaginase / beta-aspartyl-peptidase: BLM15_19380.
L-Asparagine <=> L-Aspartate. ATP + L-Aspartate + L-Glutamine + H2O <=> AMP + Diphosphate + L-Asparagine + L-Glutamate (R00578, EC 6.3.5.4). Catalysed by asparagine synthase (glutamine-hydrolysing): BLM15_07935.
ITP <=> IMP. ITP + H2O <=> IMP + Diphosphate (R00720, EC 3.6.1.66). Catalysed by XTP/dITP diphosphohydrolase: BLM15_20880; nucleoside triphosphate diphosphatase: BLM15_05960.
ITP <=> IDP. ATP + IDP <=> ADP + ITP (R00722, EC 2.7.4.6). Catalysed by nucleoside-diphosphate kinase: BLM15_08365.
Ethanol <=> Acetaldehyde. Ethanol + NAD+ <=> Acetaldehyde + NADH + H+ (R00754, EC 1.1.1.1). Catalysed by S-(hydroxymethyl)glutathione dehydrogenase / alcohol dehydrogenase: BLM15_00030.
Mannitol <=> D-Fructose. Mannitol + NAD+ <=> D-Fructose + NADH + H+ (R00868, EC 1.1.1.67). Catalysed by mannitol 2-dehydrogenase: BLM15_11790.
D-Sorbitol <=> D-Fructose. D-Sorbitol + NAD+ <=> D-Fructose + NADH + H+ (R00875, EC 1.1.1.14). Catalysed by L-iditol 2-dehydrogenase: BLM15_11750.
D-Ribose <=> D-Ribose 5-phosphate. ATP + D-Ribose <=> ADP + D-Ribose 5-phosphate (R01051, EC 2.7.1.15). Catalysed by ribokinase: BLM15_20765.
O-Acetyl-L-homoserine <=> L-Homocysteine. O-Acetyl-L-homoserine + Hydrogen sulfide <=> L-Homocysteine + Acetate (R01287, EC 2.5.1.49). Catalysed by O-acetylhomoserine (thiol)-lyase: BLM15_09885.
Phenyllactate <=> Phenylpyruvate. Phenyllactate + NAD+ <=> Phenylpyruvate + NADH + H+ (R01370, EC 1.1.1.237). Catalysed by hydroxycarboxylate dehydrogenase B: BLM15_06645.
Phenyllactate <=> Phenylpyruvate. Phenyllactate + NADP+ <=> Phenylpyruvate + NADPH + H+ (R01371, EC 1.1.1.237). Catalysed by hydroxycarboxylate dehydrogenase B: BLM15_06645.
Acyl-[acyl-carrier protein] <=> trans-2,3-Dehydroacyl-[acyl-carrier protein]. Acyl-[acyl-carrier protein] + NADP+ <=> trans-2,3-Dehydroacyl-[acyl-carrier protein] + NADPH + H+ (R01404, EC 1.3.1.10). Catalysed by enoyl-[acyl-carrier protein] reductase I: BLM15_17530, BLM15_24640.
5-Methylcytosine <=> Thymine. 5-Methylcytosine + H2O <=> Thymine + Ammonia (R01411, EC 3.5.4.1). Catalysed by cytosine/creatinine deaminase: BLM15_26820.
D-Xylose <=> D-Xylonolactone. D-Xylose + NAD+ <=> D-Xylonolactone + NADH + H+ (R01429, EC 1.1.1.175). Catalysed by D-xylose 1-dehydrogenase: BLM15_11815, BLM15_18505, BLM15_20365.
D-Xylonate <=> 2-Dehydro-3-deoxy-D-xylonate. D-Xylonate <=> 2-Dehydro-3-deoxy-D-xylonate + H2O (R02429, EC 4.2.1.82). Catalysed by xylonate dehydratase: BLM15_26945.
Cob(I)alamin <=> Cobamide coenzyme. ATP + Cob(I)alamin <=> Triphosphate + Cobamide coenzyme (R01492, EC 2.5.1.17). Catalysed by cob(I)alamin adenosyltransferase: BLM15_22690; cob(I)alamin adenosyltransferase: BLM15_18745.
Deoxycytidine <=> dCMP. dCMP + H2O <=> Deoxycytidine + Orthophosphate (R01664, EC 3.1.3.5, 3.1.3.89). Catalysed by 5'/3'-nucleotidase: BLM15_09715; 5'-nucleotidase: BLM15_24555; 5'-nucleotidase / UDP-sugar diphosphatase: BLM15_22110.
Pyridoxal <=> Pyridoxamine. Pyridoxamine + H2O + Oxygen <=> Pyridoxal + Ammonia + Hydrogen peroxide (R01710, EC 1.4.3.5). Catalysed by pyridoxamine 5'-phosphate oxidase: BLM15_24625.
Pyridoxal <=> Pyridoxine. Pyridoxine + Oxygen <=> Pyridoxal + Hydrogen peroxide (R01711, EC 1.4.3.5). Catalysed by pyridoxamine 5'-phosphate oxidase: BLM15_24625.
(R)-S-Lactoylglutathione <=> (R)-Lactate. (R)-S-Lactoylglutathione + H2O <=> Glutathione + (R)-Lactate (R01736, EC 3.1.2.6). Catalysed by hydroxyacylglutathione hydrolase: BLM15_16320, BLM15_23525.
O-Acetyl-L-homoserine <=> L-Homoserine. Acetyl-CoA + L-Homoserine <=> CoA + O-Acetyl-L-homoserine (R01776, EC 2.3.1.31). Catalysed by homoserine O-acetyltransferase/O-succinyltransferase: BLM15_04585, BLM15_04800, BLM15_15755.
Quinate <=> 3-Dehydroquinate. Quinate + NAD+ <=> 3-Dehydroquinate + NADH + H+ (R01872, EC 1.1.1.24). Catalysed by quinate/shikimate dehydrogenase (NAD+): BLM15_13550.
O-Acetyl-L-homoserine <=> L-Homocysteine. O-Acetyl-L-homoserine + Thiosulfate + Thioredoxin + H+ <=> L-Homocysteine + Sulfite + Thioredoxin disulfide + Acetate (R02026). Catalysed by cystathionine gamma-synthase: BLM15_27135; O-acetylhomoserine (thiol)-lyase: BLM15_09885.
Imidazole-4-acetaldehyde <=> Imidazole-4-acetate. Imidazole-4-acetaldehyde + NAD+ + H2O <=> Imidazole-4-acetate + NADH + H+ (R04065, EC 1.2.1.3). Catalysed by aldehyde dehydrogenase (NAD+): BLM15_09405, BLM15_11325, BLM15_13615, BLM15_16950.
N-Methylhistamine <=> Methylimidazole acetaldehyde. N-Methylhistamine + H2O + Oxygen <=> Methylimidazole acetaldehyde + Ammonia + Hydrogen peroxide (R04674, EC 1.4.3.4). Catalysed by monoamine oxidase: BLM15_02760.
Nicotinamide-beta-riboside <=> Nicotinamide. Nicotinamide-beta-riboside + Orthophosphate <=> Nicotinamide + alpha-D-Ribose 1-phosphate (R02294, EC 2.4.2.1). Catalysed by purine-nucleoside phosphorylase: BLM15_20670.
Nicotinamide-beta-riboside <=> Nicotinamide D-ribonucleotide. Nicotinamide D-ribonucleotide + H2O <=> Nicotinamide-beta-riboside + Orthophosphate (R02323, EC 3.1.3.5). Catalysed by 5'/3'-nucleotidase: BLM15_09715; 5'-nucleotidase / UDP-sugar diphosphatase: BLM15_22110.
